One subsystem of Path2Models BMID000000140340, a genome-scale metabolic model of Apple proliferation phytoplasma: 33 reactions and 29 genes.
The model assigns no subsystems; reactions are grouped by the KEGG pathway of their KEGG reaction, so a group may be only a fragment of its pathway. Arrows are two-way because the pipeline did not curate directions.

1. 2'-Deoxyadenosine 5'-diphosphate:oxidized-thioredoxin 2'-oxidoreductase, EC 1.17.4.1
   thioredoxin + ADP ⇌ thioredoxin disulfide + H2O + dADP  (intracellular)
   Genes: ATP_00186 or ATP_00187 or MetaCyc_GC0T_193_MONOMER or MetaCyc_GC0T_192_MONOMER

2. ATP:dAMP phosphotransferase, EC 2.7.4.11, 2.7.4.3
   dADP + ADP ⇌ ATP + dAMP  (intracellular)
   Genes: ATP_00031 or ATP_00467

3. ATP:dADP phosphotransferase, EC 2.7.4.6
   ATP + dADP ⇌ dATP + ADP  (intracellular)

4. Deoxyadenosine 5'-triphosphate:DNA deoxynucleotidyltransferase (DNA-directed), EC 2.7.7.7
   diphosphate(3-) + DNA ⇌ dATP + DNA  (intracellular)
   Genes: ATP_00043 or ATP_00072 or ATP_00081 or ATP_00097 or ATP_00194 or ATP_00254 or ATP_00374 or ATP_00422

5. Deoxyguanosine 5'-triphosphate:DNA deoxynucleotidyltransferase (DNA-directed), EC 2.7.7.7
   diphosphate(3-) + DNA ⇌ dGTP(3-) + DNA  (intracellular)
   Genes: ATP_00043 or ATP_00072 or ATP_00081 or ATP_00097 or ATP_00194 or ATP_00254 or ATP_00374 or ATP_00422

6. ATP:dGDP phosphotransferase, EC 2.7.4.6
   H(+) + ATP + dGDP ⇌ dGTP(3-) + ADP  (intracellular)

7. 2'-Deoxyguanosine 5'-diphosphate:oxidized-thioredoxin 2'-oxidoreductase, EC 1.17.4.1
   thioredoxin + GDP(2-) ⇌ thioredoxin disulfide + H2O + dGDP  (intracellular)
   Genes: ATP_00186 or ATP_00187 or MetaCyc_GC0T_193_MONOMER

8. ATP:dGMP phosphotransferase, EC 2.7.4.12, 2.7.4.8
   dGDP + ADP ⇌ ATP + dGMP(2-)  (intracellular)
   Genes: ATP_00447

9. ATP:AMP phosphotransferase, EC 2.7.4.3
   AMP + ATP ⇌ 2 ADP  (intracellular)
   Genes: ATP_00031 or ATP_00467 or MetaCyc_GC0T_31_MONOMER or MetaCyc_GC0T_506_MONOMER

10. ATP:GTP 3'-diphosphotransferase, EC 2.7.6.5
   H(+) + AMP + guanosine 3'-diphosphate 5'-triphosphate ⇌ ATP + GTP  (intracellular)
   Genes: ATP_00181

11. Deoxyguanosine:orthophosphate ribosyltransferase, EC 2.4.2.1, 2.4.2.4
   guanine + 2-deoxy-alpha-D-ribose 1-phosphate(2-) ⇌ 2'-deoxyguanosine + phosphate  (intracellular)

12. Deoxyinosine:orthophosphate ribosyltransferase, EC 2.4.2.1, 2.4.2.4
   hypoxanthine + 2-deoxy-alpha-D-ribose 1-phosphate(2-) ⇌ phosphate + 2'-deoxyinosine  (intracellular)

13. Deoxyadenosine aminohydrolase, EC 3.5.4.17, 3.5.4.4
   H(+) + H2O + 2'-deoxyadenosine ⇌ NH4(+) + 2'-deoxyinosine  (intracellular)
   Genes: MetaCyc_GC0T_141_MONOMER

14. Xanthosine-5'-phosphate:ammonia ligase (AMP-forming), EC 6.3.4.1, 6.3.5.2
   2 H(+) + diphosphate(3-) + GMP(3-) + AMP ⇌ NH4(+) + 5'-xanthylate(2-) + ATP  (intracellular)

15. Adenosine aminohydrolase, EC 3.5.4.4
   H(+) + H2O + adenosine ⇌ NH4(+) + inosine  (intracellular)
   Genes: MetaCyc_GC0T_141_MONOMER

16. Xanthosine-5'-phosphate:L-glutamine amido-ligase (AMP-forming), EC 6.3.4.1, 6.3.5.2
   H2O + 5'-xanthylate(2-) + ATP + L-glutamine zwitterion ⇌ 2 H(+) + diphosphate(3-) + GMP(3-) + AMP + L-glutamate  (intracellular)

17. ATP:GMP phosphotransferase, EC 2.7.4.8
   H(+) + GMP(3-) + ATP ⇌ GDP(2-) + ADP  (intracellular)
   Genes: ATP_00447 or MetaCyc_GC0T_486_MONOMER

18. polyribonucleotide:phosphate guanylyltransferase, EC 2.7.7.8
   A 3'-phosphopolynucleotide + phosphate ⇌ GDP(2-) + A 3'-phosphopolynucleotide  (intracellular)
   Genes: ATP_00381

19. polyribonucleotide:phosphate adenylyltransferase, EC 2.7.7.8
   A 3'-phosphopolynucleotide + phosphate ⇌ A 3'-phosphopolynucleotide + ADP  (intracellular)
   Genes: ATP_00381

20. ATP:polynucleotide adenylyltransferase, EC 2.7.7.19, 2.7.7.48, 2.7.7.6
   ATP + A 3'-phosphopolynucleotide ⇌ diphosphate(3-) + A 3'-phosphopolynucleotide  (intracellular)
   Genes: ATP_00046 or ATP_00367 or ATP_00390 or ATP_00391 or ATP_00448

21. GTP:RNA guanylyltransferase (DNA-directed), EC 2.7.7.48, 2.7.7.6
   A 3'-phosphopolynucleotide + GTP ⇌ diphosphate(3-) + A 3'-phosphopolynucleotide  (intracellular)
   Genes: ATP_00046 or ATP_00367 or ATP_00390 or ATP_00391 or ATP_00448

22. GMP:diphosphate 5-phospho-alpha-D-ribosyltransferase, EC 2.4.2.22, 2.4.2.7, 2.4.2.8
   guanine + 5-phosphoribosyl diphosphate ⇌ diphosphate(3-) + GMP(3-)  (intracellular)

23. P1,P4-bis(5'-guanosyl)-tetraphosphate guanylylhydrolase, EC 3.6.1.17
   2 H(+) + GMP(3-) + GTP ⇌ P(1),P(4)-bis(5'-guanosyl) tetraphosphate(4-) + H2O  (intracellular)
   Genes: MetaCyc_GC0T_133_MONOMER

24. AMP:diphosphate phospho-D-ribosyltransferase, EC 2.4.2.7, 2.4.2.8
   adenine + 5-phosphoribosyl diphosphate ⇌ diphosphate(3-) + AMP  (intracellular)

25. ATP:GDP phosphotransferase, EC 2.7.4.6, 2.7.4.8
   H(+) + GTP + ADP ⇌ ATP + GDP(2-)  (intracellular)

26. IMP:L-aspartate ligase (GDP-forming), EC 6.3.4.4
   H(+) + IMP(2-) + L-aspartate(1-) + GTP ⇌ 2 H(+) + GDP(2-) + N(6)-(1,2-dicarboxylatoethyl)-AMP(4-) + phosphate  (intracellular)

27. N6-(1,2-dicarboxyethyl)AMP AMP-lyase (fumarate-forming), EC 4.3.2.2
   AMP + fumarate(2-) ⇌ N(6)-(1,2-dicarboxylatoethyl)-AMP(4-)  (intracellular)

28. GTP phosphohydrolase, EC 3.6.1.15, 3.6.1.3, 3.6.1.5, 3.6.5.-, 3.6.5.1, 3.6.5.2, 3.6.5.3, 3.6.5.4, 3.6.5.5, 3.6.5.6, 3.6.5.n1
   H(+) + H2O + GTP ⇌ H(+) + GDP(2-) + phosphate  (intracellular)
   Genes: MetaCyc_GC0T_78_MONOMER or MetaCyc_GC0T_305_MONOMER

29. IMP:NAD+ oxidoreductase, EC 1.1.1.205
   H(+) + NADH(2-) + 5'-xanthylate(2-) ⇌ IMP(2-) + H2O + NAD(+)  (intracellular)

30. Adenosine:phosphate alpha-D-ribosyltransferase, EC 2.4.2.1, 2.4.2.28
   adenosine + phosphate ⇌ adenine + alpha-D-ribose 1-phosphate(2-)  (intracellular)

31. Deoxyadenosine:orthophosphate ribosyltransferase, EC 2.4.2.1, 2.4.2.4
   adenine + 2-deoxy-alpha-D-ribose 1-phosphate(2-) ⇌ 2'-deoxyadenosine + phosphate  (intracellular)

32. guanosine:phosphate alpha-D-ribosyltransferase, EC 2.4.2.1, 2.4.2.15
   guanine + alpha-D-ribose 1-phosphate(2-) ⇌ guanosine + phosphate  (intracellular)

33. ATP:pyruvate 2-O-phosphotransferase, EC 2.7.1.40
   pyruvate + ATP ⇌ H(+) + ADP + phosphoenolpyruvate  (intracellular)

Subsystem: Purine metabolism